SRR22360825_bin.2 (ParkinsonLab/Chicken_microbiome): S-methyl-5-thio-alpha-D-ribose 1-phosphate degradation III
Organism: an organism or community that the file does not name
3 reactions and 1 gene.

reaction | equation | compartment | EC | gene rule | PMID
rxn00453_c0: O-acetyl-L-homoserine:methanethiol 3-amino-3-carboxypropyltransferase | MTTL + O-Acetyl-L-homoserine -> H+ + L-Methionine + Acetate | cytosol | 2.5.1.49 | k141_154584_706_1962 | -
rxn00952_c0: O-acetyl-L-homoserine:hydrogen sulfide S-(3-amino-3-carboxypropyl)transferase | O-Acetyl-L-homoserine + H2S -> Acetate + Homocysteine | cytosol | 2.5.1.49 | k141_154584_706_1962 | -
rxn05733_c0: O3-acetyl-L-serine:thiosulfate 2-amino-2-carboxyethyltransferase (reducing, L-cysteine-forming) | O-Acetyl-L-serine + H2S2O3 + trdrd -> H+ + Acetate + L-Cysteine + Sulfite + trdox | cytosol | 2.5.1.49 | k141_154584_706_1962 | -